One subsystem of AGORA2 Lactobacillus paracasei LPC 37, a genome-scale metabolic model of Lactobacillus paracasei LPC 37, version 2.01: 11 reactions and 21 genes.
Reactions are grouped by the subsystem they have in other AGORA2 strains.

1. tRNA uracil 4-sulfurtransferase
   Adenylyl-[ThiS protein] + S-sulfanylcysteine-[IscS protein] + NADPH <-> AMP + HS-[IscS protein] + NADP+ + Thiocarboxy-[ThiS protein]  (cytoplasm)
   Genes: 1051656.3.2510_21.peg

2. thiazole phosphate synthesis
   ATP + L-cysteine + 1-deoxy-D-xylulose 5-phosphate + L-tyrosine -> 4-Hydroxy-benzyl alcohol + 4-Methyl-5-(2-phosphoethyl)-thiazole + L-alanine + AMP + CO2 + H2O + H+ + Diphosphate  (cytoplasm)
   Genes: unknown genes and (WP_003565006.1 or WP_003584302.1 or LCALPC37_RS02375 or WP_003570154.1 or WP_003570152.1) and unknown genes

3. thiamine-phosphate diphosphorylase, EC 2.5.1.3
   2-Methyl-4-amino-5-hydroxymethylpyrimidine diphosphate + 4-Methyl-5-(2-phosphoethyl)-thiazole + H+ -> Diphosphate + Thiamin monophosphate  (cytoplasm)
   Genes: LCALPC37_RS01175

4. thiamine-phosphate kinase, EC 2.7.4.16
   ATP + Thiamin monophosphate -> ADP + Thiamine diphosphate  (cytoplasm)
   Genes: LCALPC37_RS08855 or WP_003569800.1

5. Thiamine-phosphate diphosphorylase
   2-Methyl-4-amino-5-hydroxymethylpyrimidine diphosphate + 4-Methyl-5-[2-(phosphonooxy)ethyl]-1,3-thiazole-2-carboxylate + 2 H+ <-> CO2 + Diphosphate + Thiamin monophosphate  (cytoplasm)
   Genes: 1051656.3.2814_5.peg

6. Thiamin Pyrophosphokinase (Ec 2.7.6.2)
   ATP + Thiamin -> AMP + H+ + Thiamine diphosphate  (cytoplasm)
   Genes: LCALPC37_RS10630

7. thiamine kinase, EC 2.7.1.89
   ATP + Thiamin -> ADP + H+ + Thiamin monophosphate  (cytoplasm)
   Genes: WP_003568831.1

8. thiaminase, EC 3.5.99.2
   H2O + Thiamin -> 4-Amino-5-hydroxymethyl-2-methylpyrimidine + 4-Methyl-5-(2-hydroxyethyl)-thiazole + H+  (cytoplasm)
   Genes: LCALPC37_RS01190 or WP_003571992.1 or LCALPC37_RS05080

9. hydroxymethylpyrimidine kinase (ATP), EC 2.7.1.49
   4-Amino-5-hydroxymethyl-2-methylpyrimidine + ATP -> 4-Amino-2-methyl-5-phosphomethylpyrimidine + ADP + H+  (cytoplasm)
   Genes: LCALPC37_RS02840 or LCALPC37_RS01170

10. phosphomethylpyrimidine kinase, EC 2.7.4.7
   4-Amino-2-methyl-5-phosphomethylpyrimidine + ATP -> 2-Methyl-4-amino-5-hydroxymethylpyrimidine diphosphate + ADP  (cytoplasm)
   Genes: 1051656.3.2450_18.peg or 1051656.3.2815_18.peg

11. hydroxyethylthiazole kinase, EC 2.7.1.50
   4-Methyl-5-(2-hydroxyethyl)-thiazole + ATP -> 4-Methyl-5-(2-phosphoethyl)-thiazole + ADP + H+  (cytoplasm)
   Genes: LCALPC37_RS01180 or WP_003577548.1

Genes: LCALPC37_RS01180, WP_003577548.1, LCALPC37_RS02840, LCALPC37_RS01170, 1051656.3.2450_18.peg, 1051656.3.2815_18.peg, 1051656.3.2510_21.peg, WP_003565006.1, WP_003584302.1, LCALPC37_RS02375, WP_003570154.1, WP_003570152.1, LCALPC37_RS10630, WP_003568831.1, LCALPC37_RS01190, WP_003571992.1, LCALPC37_RS05080, LCALPC37_RS08855, WP_003569800.1, LCALPC37_RS01175, 1051656.3.2814_5.peg

Subsystem: Thiamine metabolism